Fatty acid biosynthesis in an organism or community that the file does not name (part 4 of 4)
Subsystem of universal_model_io (krotlkpt/D_glgC_FBA), a genome-scale metabolic model of an organism or community that the file does not name. It holds 580 reactions.
The model file names no subsystems; reactions are grouped by the subsystem or pathway that their identifiers have in BiGG, VMH, KEGG or MetaCyc, so a group may be only a fragment of its pathway.

425. Phospholipase D (14:0/18:2(9Z,12Z)) (phosphatidylethanolamine)
   H2O + Phosphatidylethanolamine(14:0/18:2(9Z,12Z)) -> Ethanolamine + H+ + 1-tetradecanoyl-2-9,12-octadecadienoyl-sn-glycerol-3-phosphate  (cytosol)

426. Phospholipase D (16:0/18:2(9Z,12Z)) (phosphatidylethanolamine)
   H2O + Phosphatidylethanolamine(16:0/18:2(9Z,12Z)) -> Ethanolamine + H+ + 1-hexadecanoyl-2-9,12-octadecadienoyl-sn-glycerol-3-phosphate  (cytosol)

427. Phospholipase D (18:2(9Z,12Z)/16:1(9Z)) (phosphatidylethanolamine)
   H2O + Phosphatidylethanolamine(18:2(9Z,12Z)/16:1(9Z)) -> Ethanolamine + H+ + 1-9,12-octadecadienoyl-2-9-hexadecenoyl-sn-glycerol-3-phosphate  (cytosol)

428. Phospholipase D (18:2(9Z,12Z)/18:2(9Z,12Z)) (phosphatidylethanolamine)
   H2O + Phosphatidylethanolamine(18:2(9Z,12Z)/18:2(9Z,12Z)) -> Ethanolamine + H+ + 1,2-dioctadec-9-12-dienoyl-sn-glycerol 3-phosphate  (cytosol)

429. Phospholipase D (18:2(9Z,12Z)/22:6(4Z,7Z,10Z,13Z,16Z,19Z)) (phosphatidylethanolamine)
   H2O + Phosphatidylethanolamine(18:2(9Z,12Z)/22:6(4Z,7Z,10Z,13Z,16Z,19Z)) -> Ethanolamine + H+ + 1-9,12-octadecadienoyl-2-4,7,10,13,16,19-docosahexaenoyl-sn-glycerol-3-phosphate  (cytosol)

430. Phospholipase D (22:6(4Z,7Z,10Z,13Z,16Z,19Z)/18:2(9Z,12Z)) (phosphatidylethanolamine)
   H2O + Phosphatidylethanolamine(22:6(4Z,7Z,10Z,13Z,16Z,19Z)/18:2(9Z,12Z)) -> Ethanolamine + H+ + 1-4,7,10,13,16,19-docosahexaenoyl-2-9,12-octadecadienoyl-sn-glycerol-3-phosphate  (cytosol)

431. Phospholipase D (14:0/18:3(6Z,9Z,12Z)) (phosphatidylethanolamine)
   H2O + Phosphatidylethanolamine(14:0/18:3(6Z,9Z,12Z)) -> Ethanolamine + H+ + 1-tetradecanoyl-2-6,9,12-octadecatrienoyl-sn-glycerol-3-phosphate  (cytosol)

432. Phospholipase D (16:1(9Z)/18:3(6Z,9Z,12Z)) (phosphatidylethanolamine)
   H2O + Phosphatidylethanolamine(16:1(9Z)/18:3(6Z,9Z,12Z)) -> Ethanolamine + H+ + 1-9-hexadecenoyl-2-6,9,12-octadecatrienoyl-sn-glycerol-3-phosphate  (cytosol)

433. Phospholipase D (18:0/18:3(6Z,9Z,12Z)) (phosphatidylethanolamine)
   H2O + Phosphatidylethanolamine(18:0/18:3(6Z,9Z,12Z)) -> Ethanolamine + H+ + 1-octadecanoyl-2-6,9,12-octadecatrienoyl-sn-glycerol-3-phosphate  (cytosol)

434. Phospholipase D (18:2(9Z,12Z)/18:3(6Z,9Z,12Z)) (phosphatidylethanolamine)
   H2O + Phosphatidylethanolamine(18:2(9Z,12Z)/18:3(6Z,9Z,12Z)) -> Ethanolamine + H+ + 1-9,12-octadecadienoyl-2-6,9,12-octadecatrienoyl-sn-glycerol-3-phosphate  (cytosol)

435. Phospholipase D (18:1(9Z)/18:3(6Z,9Z,12Z)) (phosphatidylethanolamine)
   H2O + Phosphatidylethanolamine(18:1(9Z)/18:3(6Z,9Z,12Z)) -> Ethanolamine + H+ + 1-9-octadecenoyl-2-6,9,12-octadecatrienoyl-sn-glycerol-3-phosphate  (cytosol)

436. Phospholipase D (20:5(5Z,8Z,11Z,14Z,17Z)/18:3(6Z,9Z,12Z)) (phosphatidylethanolamine)
   H2O + Phosphatidylethanolamine(20:5(5Z,8Z,11Z,14Z,17Z)/18:3(6Z,9Z,12Z)) -> Ethanolamine + H+ + 1-5,8,11,14,17-eicosapentaenoyl-2-6,9,12-octadecatrienoyl-sn-glycerol-3-phosphate  (cytosol)

437. Phospholipase D (14:0/18:3(9Z,12Z,15Z)) (phosphatidylethanolamine)
   H2O + Phosphatidylethanolamine(14:0/18:3(9Z,12Z,15Z)) -> Ethanolamine + H+ + 1-tetradecanoyl-2-9,12,15-octadecatrienoyl-sn-glycerol-3-phosphate  (cytosol)

438. Phospholipase D (16:0/18:3(9Z,12Z,15Z)) (phosphatidylethanolamine)
   H2O + Phosphatidylethanolamine(16:0/18:3(9Z,12Z,15Z)) -> Ethanolamine + H+ + 1-hexadecanoyl-2-9,12,15-octadecatrienoyl-sn-glycerol-3-phosphate  (cytosol)

439. Phospholipase D (18:2(9Z,12Z)/18:3(9Z,12Z,15Z)) (phosphatidylethanolamine)
   H2O + Phosphatidylethanolamine(18:2(9Z,12Z)/18:3(9Z,12Z,15Z)) -> Ethanolamine + H+ + 1-9,12-octadecadienoyl-2-9,12,15-octadecatrienoyl-sn-glycerol-3-phosphate  (cytosol)

440. Phospholipase D (18:1(9Z)/18:3(9Z,12Z,15Z)) (phosphatidylethanolamine)
   H2O + Phosphatidylethanolamine(18:1(9Z)/18:3(9Z,12Z,15Z)) -> Ethanolamine + H+ + 1-9-octadecenoyl-2-9,12,15-octadecatrienoyl-sn-glycerol-3-phosphate  (cytosol)

441. Phospholipase D (18:0/20:4(5Z,8Z,11Z,14Z)) (phosphatidylethanolamine)
   H2O + Phosphatidylethanolamine(18:0/20:4(5Z,8Z,11Z,14Z)) -> Ethanolamine + H+ + 1-octadecanoyl-2-5,8,11,14-eicosatetraenoyl-sn-glycerol-3-phosphate  (cytosol)

442. Phospholipase D (18:1(9Z)/20:4(5Z,8Z,11Z,14Z)) (phosphatidylethanolamine)
   H2O + Phosphatidylethanolamine(18:1(9Z)/20:4(5Z,8Z,11Z,14Z)) -> Ethanolamine + H+ + 1-9-octadecenoyl-2-5,8,11,14-eicosatetraenoyl-sn-glycerol-3-phosphate  (cytosol)

443. Phospholipase D (22:6(4Z,7Z,10Z,13Z,16Z,19Z)/20:4(5Z,8Z,11Z,14Z)) (phosphatidylethanolamine)
   H2O + Phosphatidylethanolamine(22:6(4Z,7Z,10Z,13Z,16Z,19Z)/20:4(5Z,8Z,11Z,14Z)) -> Ethanolamine + H+ + 1-4,7,10,13,16,19-docosahexaenoyl-2-5,8,11,14-eicosatetraenoyl-sn-glycerol-3-phosphate  (cytosol)

444. Phospholipase A2 (14:0/16:0) (phosphatidylcholine)
   H2O + Phosphatidylcholine(14:0/16:0) -> 1-14:0-2-lysophosphatidylcholine + H+ + Hexadecanoate (n-C16:0)  (cytosol)

445. Phospholipase A2 (14:0/18:0) (phosphatidylcholine)
   H2O + Phosphatidylcholine(14:0/18:0) -> 1-14:0-2-lysophosphatidylcholine + H+ + Octadecanoate (n-C18:0)  (cytosol)

446. Phospholipase A2 (14:0/18:1(9Z)) (phosphatidylcholine)
   H2O + Phosphatidylcholine(14:0/18:1(9Z)) -> 1-14:0-2-lysophosphatidylcholine + H+ + Octadecenoate (n-C18:1)  (cytosol)

447. Phospholipase A2 (14:0/22:6(4Z,7Z,10Z,13Z,16Z,19Z)) (phosphatidylcholine)
   H2O + Phosphatidylcholine(14:0/22:6(4Z,7Z,10Z,13Z,16Z,19Z)) -> 1-14:0-2-lysophosphatidylcholine + Cervonic acid, C22:6 n-3 + H+  (cytosol)

448. Phospholipase A2 (16:0/14:0) (phosphatidylcholine)
   H2O + Phosphatidylcholine(16:0/14:0) -> 1-16:0-2-lysophosphatidylcholine + H+ + Tetradecanoate (n-C14:0)  (cytosol)

449. Phospholipase A2 (16:0/18:1(9Z)) (phosphatidylcholine)
   H2O + Phosphatidylcholine(16:0/18:1(9Z)) -> 1-16:0-2-lysophosphatidylcholine + H+ + Octadecenoate (n-C18:1)  (cytosol)

450. Phospholipase A2 (16:0/22:6(4Z,7Z,10Z,13Z,16Z,19Z)) (phosphatidylcholine)
   H2O + Phosphatidylcholine(16:0/22:6(4Z,7Z,10Z,13Z,16Z,19Z)) -> 1-16:0-2-lysophosphatidylcholine + Cervonic acid, C22:6 n-3 + H+  (cytosol)

451. Phospholipase A2 (16:1(9Z)/14:0) (phosphatidylcholine)
   H2O + Phosphatidylcholine(16:1(9Z)/14:0) -> 1-16:1(9Z)-2-lysophosphatidylcholine + H+ + Tetradecanoate (n-C14:0)  (cytosol)

452. Phospholipase A2 (16:1(9Z)/16:1(9Z)) (phosphatidylcholine)
   H2O + Phosphatidylcholine(16:1(9Z)/16:1(9Z)) -> 1-16:1(9Z)-2-lysophosphatidylcholine + H+ + Hexadecenoate (n-C16:1)  (cytosol)

453. Phospholipase A2 (16:1(9Z)/18:0) (phosphatidylcholine)
   H2O + Phosphatidylcholine(16:1(9Z)/18:0) -> 1-16:1(9Z)-2-lysophosphatidylcholine + H+ + Octadecanoate (n-C18:0)  (cytosol)

454. Phospholipase A2 (16:1(9Z)/18:1(9Z)) (phosphatidylcholine)
   H2O + Phosphatidylcholine(16:1(9Z)/18:1(9Z)) -> 1-16:1(9Z)-2-lysophosphatidylcholine + H+ + Octadecenoate (n-C18:1)  (cytosol)

455. Phospholipase A2 (16:1(9Z)/22:6(4Z,7Z,10Z,13Z,16Z,19Z)) (phosphatidylcholine)
   H2O + Phosphatidylcholine(16:1(9Z)/22:6(4Z,7Z,10Z,13Z,16Z,19Z)) -> 1-16:1(9Z)-2-lysophosphatidylcholine + Cervonic acid, C22:6 n-3 + H+  (cytosol)

456. Phospholipase A2 (18:0/16:0) (phosphatidylcholine)
   H2O + Phosphatidylcholine(18:0/16:0) -> 1-18:0-2-lysophosphatidylcholine + H+ + Hexadecanoate (n-C16:0)  (cytosol)

457. Phospholipase A2 (18:0/16:1(9Z)) (phosphatidylcholine)
   H2O + Phosphatidylcholine(18:0/16:1(9Z)) -> 1-18:0-2-lysophosphatidylcholine + H+ + Hexadecenoate (n-C16:1)  (cytosol)

458. Phospholipase A2 (18:0/18:0) (phosphatidylcholine)
   H2O + Phosphatidylcholine(18:0/18:0) -> 1-18:0-2-lysophosphatidylcholine + H+ + Octadecanoate (n-C18:0)  (cytosol)

459. Phospholipase A2 (18:0/18:1(9Z)) (phosphatidylcholine)
   H2O + Phosphatidylcholine(18:0/18:1(9Z)) -> 1-18:0-2-lysophosphatidylcholine + H+ + Octadecenoate (n-C18:1)  (cytosol)

460. Phospholipase A2 (18:1(9Z)/22:6(4Z,7Z,10Z,13Z,16Z,19Z)) (phosphatidylcholine)
   H2O + Phosphatidylcholine(18:1(9Z)/22:6(4Z,7Z,10Z,13Z,16Z,19Z)) -> 1-18:1(9Z)-2-lysophosphatidylcholine + Cervonic acid, C22:6 n-3 + H+  (cytosol)

461. Phospholipase A2 (20:5(5Z,8Z,11Z,14Z,17Z)/16:1(9Z)) (phosphatidylcholine)
   H2O + Phosphatidylcholine(20:5(5Z,8Z,11Z,14Z,17Z)/16:1(9Z)) -> 1-20:5(5Z,8Z,11Z,14Z,17Z)-2-lysophosphatidylcholine + H+ + Hexadecenoate (n-C16:1)  (cytosol)

462. Phospholipase A2 (20:5(5Z,8Z,11Z,14Z,17Z)/18:0) (phosphatidylcholine)
   H2O + Phosphatidylcholine(20:5(5Z,8Z,11Z,14Z,17Z)/18:0) -> 1-20:5(5Z,8Z,11Z,14Z,17Z)-2-lysophosphatidylcholine + H+ + Octadecanoate (n-C18:0)  (cytosol)

463. Phospholipase A2 (20:5(5Z,8Z,11Z,14Z,17Z)/18:1(9Z)) (phosphatidylcholine)
   H2O + Phosphatidylcholine(20:5(5Z,8Z,11Z,14Z,17Z)/18:1(9Z)) -> 1-20:5(5Z,8Z,11Z,14Z,17Z)-2-lysophosphatidylcholine + H+ + Octadecenoate (n-C18:1)  (cytosol)

464. Phospholipase A2 (20:5(5Z,8Z,11Z,14Z,17Z)/22:6(4Z,7Z,10Z,13Z,16Z,19Z)) (phosphatidylcholine)
   H2O + Phosphatidylcholine(20:5(5Z,8Z,11Z,14Z,17Z)/22:6(4Z,7Z,10Z,13Z,16Z,19Z)) -> 1-20:5(5Z,8Z,11Z,14Z,17Z)-2-lysophosphatidylcholine + Cervonic acid, C22:6 n-3 + H+  (cytosol)

465. Phospholipase A2 (22:6(4Z,7Z,10Z,13Z,16Z,19Z)/14:0) (phosphatidylcholine)
   H2O + Phosphatidylcholine(22:6(4Z,7Z,10Z,13Z,16Z,19Z)/14:0) -> 1-22:6(4Z,7Z,10Z,13Z,16Z,19Z)-2-lysophosphatidylcholine + H+ + Tetradecanoate (n-C14:0)  (cytosol)

466. Phospholipase A2 (22:6(4Z,7Z,10Z,13Z,16Z,19Z)/16:1(9Z)) (phosphatidylcholine)
   H2O + Phosphatidylcholine(22:6(4Z,7Z,10Z,13Z,16Z,19Z)/16:1(9Z)) -> 1-22:6(4Z,7Z,10Z,13Z,16Z,19Z)-2-lysophosphatidylcholine + H+ + Hexadecenoate (n-C16:1)  (cytosol)

467. Phospholipase A2 (22:6(4Z,7Z,10Z,13Z,16Z,19Z)/18:0) (phosphatidylcholine)
   H2O + Phosphatidylcholine(22:6(4Z,7Z,10Z,13Z,16Z,19Z)/18:0) -> 1-22:6(4Z,7Z,10Z,13Z,16Z,19Z)-2-lysophosphatidylcholine + H+ + Octadecanoate (n-C18:0)  (cytosol)

468. Phospholipase A2 (22:6(4Z,7Z,10Z,13Z,16Z,19Z)/22:6(4Z,7Z,10Z,13Z,16Z,19Z)) (phosphatidylcholine)
   H2O + Phosphatidylcholine(22:6(4Z,7Z,10Z,13Z,16Z,19Z)/22:6(4Z,7Z,10Z,13Z,16Z,19Z)) -> 1-22:6(4Z,7Z,10Z,13Z,16Z,19Z)-2-lysophosphatidylcholine + Cervonic acid, C22:6 n-3 + H+  (cytosol)

469. Phospholipase A2 (16:0/18:2(9Z,12Z)) (phosphatidylcholine)
   H2O + Phosphatidylcholine(16:0/18:2(9Z,12Z)) -> 1-16:0-2-lysophosphatidylcholine + H+ + Linoleic acid (all cis C18:2) n-6  (cytosol)

470. Phospholipase A2 (16:1(9Z)/18:2(9Z,12Z)) (phosphatidylcholine)
   H2O + Phosphatidylcholine(16:1(9Z)/18:2(9Z,12Z)) -> 1-16:1(9Z)-2-lysophosphatidylcholine + H+ + Linoleic acid (all cis C18:2) n-6  (cytosol)

471. Phospholipase A2 (18:0/18:2(9Z,12Z)) (phosphatidylcholine)
   H2O + Phosphatidylcholine(18:0/18:2(9Z,12Z)) -> 1-18:0-2-lysophosphatidylcholine + H+ + Linoleic acid (all cis C18:2) n-6  (cytosol)

472. Phospholipase A2 (18:2(9Z,12Z)/14:0) (phosphatidylcholine)
   H2O + Phosphatidylcholine(18:2(9Z,12Z)/14:0) -> 1-18:2(9Z,12Z)-2-lysophosphatidylcholine + H+ + Tetradecanoate (n-C14:0)  (cytosol)

473. Phospholipase A2 (18:2(9Z,12Z)/16:0) (phosphatidylcholine)
   H2O + Phosphatidylcholine(18:2(9Z,12Z)/16:0) -> 1-18:2(9Z,12Z)-2-lysophosphatidylcholine + H+ + Hexadecanoate (n-C16:0)  (cytosol)

474. Phospholipase A2 (18:2(9Z,12Z)/18:0) (phosphatidylcholine)
   H2O + Phosphatidylcholine(18:2(9Z,12Z)/18:0) -> 1-18:2(9Z,12Z)-2-lysophosphatidylcholine + H+ + Octadecanoate (n-C18:0)  (cytosol)

475. Phospholipase A2 (18:1(9Z)/18:2(9Z,12Z)) (phosphatidylcholine)
   H2O + Phosphatidylcholine(18:1(9Z)/18:2(9Z,12Z)) -> 1-18:1(9Z)-2-lysophosphatidylcholine + H+ + Linoleic acid (all cis C18:2) n-6  (cytosol)

476. Phospholipase A2 (18:2(9Z,12Z)/22:6(4Z,7Z,10Z,13Z,16Z,19Z)) (phosphatidylcholine)
   H2O + Phosphatidylcholine(18:2(9Z,12Z)/22:6(4Z,7Z,10Z,13Z,16Z,19Z)) -> 1-18:2(9Z,12Z)-2-lysophosphatidylcholine + Cervonic acid, C22:6 n-3 + H+  (cytosol)

477. Phospholipase A2 (22:6(4Z,7Z,10Z,13Z,16Z,19Z)/18:2(9Z,12Z)) (phosphatidylcholine)
   H2O + Phosphatidylcholine(22:6(4Z,7Z,10Z,13Z,16Z,19Z)/18:2(9Z,12Z)) -> 1-22:6(4Z,7Z,10Z,13Z,16Z,19Z)-2-lysophosphatidylcholine + H+ + Linoleic acid (all cis C18:2) n-6  (cytosol)

478. Phospholipase A2 (14:0/18:3(9Z,12Z,15Z)) (phosphatidylcholine)
   H2O + Phosphatidylcholine(14:0/18:3(9Z,12Z,15Z)) -> 1-14:0-2-lysophosphatidylcholine + H+ + Alpha-Linolenic acid, C18:3, n-3  (cytosol)

479. Phospholipase A2 (18:2(9Z,12Z)/18:3(9Z,12Z,15Z)) (phosphatidylcholine)
   H2O + Phosphatidylcholine(18:2(9Z,12Z)/18:3(9Z,12Z,15Z)) -> 1-18:2(9Z,12Z)-2-lysophosphatidylcholine + H+ + Alpha-Linolenic acid, C18:3, n-3  (cytosol)

480. Phospholipase A2 (18:1(9Z)/18:3(9Z,12Z,15Z)) (phosphatidylcholine)
   H2O + Phosphatidylcholine(18:1(9Z)/18:3(9Z,12Z,15Z)) -> 1-18:1(9Z)-2-lysophosphatidylcholine + H+ + Alpha-Linolenic acid, C18:3, n-3  (cytosol)

481. Phospholipase A2 (20:5(5Z,8Z,11Z,14Z,17Z)/18:3(9Z,12Z,15Z)) (phosphatidylcholine)
   H2O + Phosphatidylcholine(20:5(5Z,8Z,11Z,14Z,17Z)/18:3(9Z,12Z,15Z)) -> 1-20:5(5Z,8Z,11Z,14Z,17Z)-2-lysophosphatidylcholine + H+ + Alpha-Linolenic acid, C18:3, n-3  (cytosol)

482. Phospholipase A2 (14:0/20:4(5Z,8Z,11Z,14Z)) (phosphatidylcholine)
   H2O + Phosphatidylcholine(14:0/20:4(5Z,8Z,11Z,14Z)) -> 1-14:0-2-lysophosphatidylcholine + Arachidonic acid + H+  (cytosol)

483. Phospholipase A2 (16:0/20:4(5Z,8Z,11Z,14Z)) (phosphatidylcholine)
   H2O + Phosphatidylcholine(16:0/20:4(5Z,8Z,11Z,14Z)) -> 1-16:0-2-lysophosphatidylcholine + Arachidonic acid + H+  (cytosol)

484. Phospholipase A2 (16:1(9Z)/20:4(5Z,8Z,11Z,14Z)) (phosphatidylcholine)
   H2O + Phosphatidylcholine(16:1(9Z)/20:4(5Z,8Z,11Z,14Z)) -> 1-16:1(9Z)-2-lysophosphatidylcholine + Arachidonic acid + H+  (cytosol)

485. Phospholipase A2 (18:1(9Z)/20:4(5Z,8Z,11Z,14Z)) (phosphatidylcholine)
   H2O + Phosphatidylcholine(18:1(9Z)/20:4(5Z,8Z,11Z,14Z)) -> 1-18:1(9Z)-2-lysophosphatidylcholine + Arachidonic acid + H+  (cytosol)

486. Phospholipase A2 (20:5(5Z,8Z,11Z,14Z,17Z)/20:4(5Z,8Z,11Z,14Z)) (phosphatidylcholine)
   H2O + Phosphatidylcholine(20:5(5Z,8Z,11Z,14Z,17Z)/20:4(5Z,8Z,11Z,14Z)) -> 1-20:5(5Z,8Z,11Z,14Z,17Z)-2-lysophosphatidylcholine + Arachidonic acid + H+  (cytosol)

487. Phospholipase A2 (14:0/16:1(9Z)) (phosphatidylethanolamine)
   H2O + Phosphatidylethanolamine(14:0/16:1(9Z)) -> 1-Acyl-sn-glycero-3-phosphoethanolamine (n-C14:0) + H+ + Hexadecenoate (n-C16:1)  (cytosol)

488. Phospholipase A2 (14:0/18:0) (phosphatidylethanolamine)
   H2O + Phosphatidylethanolamine(14:0/18:0) -> 1-Acyl-sn-glycero-3-phosphoethanolamine (n-C14:0) + H+ + Octadecanoate (n-C18:0)  (cytosol)

489. Phospholipase A2 (14:0/20:5(5Z,8Z,11Z,14Z,17Z)) (phosphatidylethanolamine)
   H2O + Phosphatidylethanolamine(14:0/20:5(5Z,8Z,11Z,14Z,17Z)) -> 1-Acyl-sn-glycero-3-phosphoethanolamine (n-C14:0) + H+ + Timnodonic acid C20:5, n-3  (cytosol)

490. Phospholipase A2 (16:0/14:0) (phosphatidylethanolamine)
   H2O + Phosphatidylethanolamine(16:0/14:0) -> 1-Acyl-sn-glycero-3-phosphoethanolamine (n-C16:0) + H+ + Tetradecanoate (n-C14:0)  (cytosol)

491. Phospholipase A2 (16:0/16:0) (phosphatidylethanolamine)
   H2O + Phosphatidylethanolamine (dihexadecanoyl, n-C16:0) -> 1-Acyl-sn-glycero-3-phosphoethanolamine (n-C16:0) + H+ + Hexadecanoate (n-C16:0)  (cytosol)

492. Phospholipase A2 (16:0/18:0) (phosphatidylethanolamine)
   H2O + Phosphatidylethanolamine(16:0/18:0) -> 1-Acyl-sn-glycero-3-phosphoethanolamine (n-C16:0) + H+ + Octadecanoate (n-C18:0)  (cytosol)

493. Phospholipase A2 (16:0/22:6(4Z,7Z,10Z,13Z,16Z,19Z)) (phosphatidylethanolamine)
   H2O + Phosphatidylethanolamine(16:0/22:6(4Z,7Z,10Z,13Z,16Z,19Z)) -> 1-Acyl-sn-glycero-3-phosphoethanolamine (n-C16:0) + Cervonic acid, C22:6 n-3 + H+  (cytosol)

494. Phospholipase A2 (16:1(9Z)/18:1(9Z)) (phosphatidylethanolamine)
   H2O + Phosphatidylethanolamine(16:1(9Z)/18:1(9Z)) -> 1-Acyl-sn-glycero-3-phosphoethanolamine (n-C16:1) + H+ + Octadecenoate (n-C18:1)  (cytosol)

495. Phospholipase A2 (16:1(9Z)/22:6(4Z,7Z,10Z,13Z,16Z,19Z)) (phosphatidylethanolamine)
   H2O + Phosphatidylethanolamine(16:1(9Z)/22:6(4Z,7Z,10Z,13Z,16Z,19Z)) -> 1-Acyl-sn-glycero-3-phosphoethanolamine (n-C16:1) + Cervonic acid, C22:6 n-3 + H+  (cytosol)

496. Phospholipase A2 (18:0/16:1(9Z)) (phosphatidylethanolamine)
   H2O + Phosphatidylethanolamine(18:0/16:1(9Z)) -> 1-Acyl-sn-glycero-3-phosphoethanolamine (n-C18:0) + H+ + Hexadecenoate (n-C16:1)  (cytosol)

497. Phospholipase A2 (18:0/18:1(9Z)) (phosphatidylethanolamine)
   H2O + Phosphatidylethanolamine (18:0/18:1(9Z)) -> 1-Acyl-sn-glycero-3-phosphoethanolamine (n-C18:0) + H+ + Octadecenoate (n-C18:1)  (cytosol)

498. Phospholipase A2 (18:0/20:5(5Z,8Z,11Z,14Z,17Z)) (phosphatidylethanolamine)
   H2O + Phosphatidylethanolamine(18:0/20:5(5Z,8Z,11Z,14Z,17Z)) -> 1-Acyl-sn-glycero-3-phosphoethanolamine (n-C18:0) + H+ + Timnodonic acid C20:5, n-3  (cytosol)

499. Phospholipase A2 (18:1(9Z)/14:0) (phosphatidylethanolamine)
   H2O + Phosphatidylethanolamine(18:1(9Z)/14:0) -> 1-Acyl-sn-glycero-3-phosphoethanolamine (n-C18:1) + H+ + Tetradecanoate (n-C14:0)  (cytosol)

500. Phospholipase A2 (18:1(9Z)/16:0) (phosphatidylethanolamine)
   H2O + Phosphatidylethanolamine(18:1(9Z)/16:0) -> 1-Acyl-sn-glycero-3-phosphoethanolamine (n-C18:1) + H+ + Hexadecanoate (n-C16:0)  (cytosol)

501. Phospholipase A2 (18:1(9Z)/18:0) (phosphatidylethanolamine)
   H2O + Phosphatidylethanolamine(18:1(9Z)/18:0) -> 1-Acyl-sn-glycero-3-phosphoethanolamine (n-C18:1) + H+ + Octadecanoate (n-C18:0)  (cytosol)

502. Phospholipase A2 (18:1(9Z)/18:1(9Z)) (phosphatidylethanolamine)
   H2O + Phosphatidylethanolamine(18:1(9Z)/18:1(9Z)) -> 1-Acyl-sn-glycero-3-phosphoethanolamine (n-C18:1) + H+ + Octadecenoate (n-C18:1)  (cytosol)

503. Phospholipase A2 (18:1(9Z)/20:5(5Z,8Z,11Z,14Z,17Z)) (phosphatidylethanolamine)
   H2O + Phosphatidylethanolamine(18:1(9Z)/20:5(5Z,8Z,11Z,14Z,17Z)) -> 1-Acyl-sn-glycero-3-phosphoethanolamine (n-C18:1) + H+ + Timnodonic acid C20:5, n-3  (cytosol)

504. Phospholipase A2 (18:1(9Z)/22:6(4Z,7Z,10Z,13Z,16Z,19Z)) (phosphatidylethanolamine)
   H2O + Phosphatidylethanolamine(18:1(9Z)/22:6(4Z,7Z,10Z,13Z,16Z,19Z)) -> 1-Acyl-sn-glycero-3-phosphoethanolamine (n-C18:1) + Cervonic acid, C22:6 n-3 + H+  (cytosol)

505. Phospholipase A2 (20:5(5Z,8Z,11Z,14Z,17Z)/16:1(9Z)) (phosphatidylethanolamine)
   H2O + Phosphatidylethanolamine(20:5(5Z,8Z,11Z,14Z,17Z)/16:1(9Z)) -> 1-20:5(5Z,8Z,11Z,14Z,17Z)-2-lysophosphatidylethanolamine + H+ + Hexadecenoate (n-C16:1)  (cytosol)

506. Phospholipase A2 (20:5(5Z,8Z,11Z,14Z,17Z)/18:1(9Z)) (phosphatidylethanolamine)
   H2O + Phosphatidylethanolamine(20:5(5Z,8Z,11Z,14Z,17Z)/18:1(9Z)) -> 1-20:5(5Z,8Z,11Z,14Z,17Z)-2-lysophosphatidylethanolamine + H+ + Octadecenoate (n-C18:1)  (cytosol)

507. Phospholipase A2 (20:5(5Z,8Z,11Z,14Z,17Z)/20:5(5Z,8Z,11Z,14Z,17Z)) (phosphatidylethanolamine)
   H2O + Phosphatidylethanolamine(20:5(5Z,8Z,11Z,14Z,17Z)/20:5(5Z,8Z,11Z,14Z,17Z)) -> 1-20:5(5Z,8Z,11Z,14Z,17Z)-2-lysophosphatidylethanolamine + H+ + Timnodonic acid C20:5, n-3  (cytosol)

508. Phospholipase A2 (22:6(4Z,7Z,10Z,13Z,16Z,19Z)/14:0) (phosphatidylethanolamine)
   H2O + Phosphatidylethanolamine(22:6(4Z,7Z,10Z,13Z,16Z,19Z)/14:0) -> 1-22:6(4Z,7Z,10Z,13Z,16Z,19Z)-2-lysophosphatidylethanolamine + H+ + Tetradecanoate (n-C14:0)  (cytosol)

509. Phospholipase A2 (22:6(4Z,7Z,10Z,13Z,16Z,19Z)/18:0) (phosphatidylethanolamine)
   H2O + Phosphatidylethanolamine(22:6(4Z,7Z,10Z,13Z,16Z,19Z)/18:0) -> 1-22:6(4Z,7Z,10Z,13Z,16Z,19Z)-2-lysophosphatidylethanolamine + H+ + Octadecanoate (n-C18:0)  (cytosol)

510. Phospholipase A2 (22:6(4Z,7Z,10Z,13Z,16Z,19Z)/20:5(5Z,8Z,11Z,14Z,17Z)) (phosphatidylethanolamine)
   H2O + Phosphatidylethanolamine(22:6(4Z,7Z,10Z,13Z,16Z,19Z)/20:5(5Z,8Z,11Z,14Z,17Z)) -> 1-22:6(4Z,7Z,10Z,13Z,16Z,19Z)-2-lysophosphatidylethanolamine + H+ + Timnodonic acid C20:5, n-3  (cytosol)

511. Phospholipase A2 (14:0/18:2(9Z,12Z)) (phosphatidylethanolamine)
   H2O + Phosphatidylethanolamine(14:0/18:2(9Z,12Z)) -> 1-Acyl-sn-glycero-3-phosphoethanolamine (n-C14:0) + H+ + Linoleic acid (all cis C18:2) n-6  (cytosol)

512. Phospholipase A2 (16:0/18:2(9Z,12Z)) (phosphatidylethanolamine)
   H2O + Phosphatidylethanolamine(16:0/18:2(9Z,12Z)) -> 1-Acyl-sn-glycero-3-phosphoethanolamine (n-C16:0) + H+ + Linoleic acid (all cis C18:2) n-6  (cytosol)

513. Phospholipase A2 (18:2(9Z,12Z)/16:0) (phosphatidylethanolamine)
   H2O + Phosphatidylethanolamine(18:2(9Z,12Z)/16:0) -> 1-18:2(9Z,12Z)-2-lysophosphatidylethanolamine + H+ + Hexadecanoate (n-C16:0)  (cytosol)

514. Phospholipase A2 (18:2(9Z,12Z)/16:1(9Z)) (phosphatidylethanolamine)
   H2O + Phosphatidylethanolamine(18:2(9Z,12Z)/16:1(9Z)) -> 1-18:2(9Z,12Z)-2-lysophosphatidylethanolamine + H+ + Hexadecenoate (n-C16:1)  (cytosol)

515. Phospholipase A2 (18:2(9Z,12Z)/18:1(9Z)) (phosphatidylethanolamine)
   H2O + Phosphatidylethanolamine(18:2(9Z,12Z)/18:1(9Z)) -> 1-18:2(9Z,12Z)-2-lysophosphatidylethanolamine + H+ + Octadecenoate (n-C18:1)  (cytosol)

516. Phospholipase A2 (18:2(9Z,12Z)/22:6(4Z,7Z,10Z,13Z,16Z,19Z)) (phosphatidylethanolamine)
   H2O + Phosphatidylethanolamine(18:2(9Z,12Z)/22:6(4Z,7Z,10Z,13Z,16Z,19Z)) -> 1-18:2(9Z,12Z)-2-lysophosphatidylethanolamine + Cervonic acid, C22:6 n-3 + H+  (cytosol)

517. Phospholipase A2 (20:5(5Z,8Z,11Z,14Z,17Z)/18:2(9Z,12Z)) (phosphatidylethanolamine)
   H2O + Phosphatidylethanolamine(20:5(5Z,8Z,11Z,14Z,17Z)/18:2(9Z,12Z)) -> 1-20:5(5Z,8Z,11Z,14Z,17Z)-2-lysophosphatidylethanolamine + H+ + Linoleic acid (all cis C18:2) n-6  (cytosol)

518. Phospholipase A2 (22:6(4Z,7Z,10Z,13Z,16Z,19Z)/18:2(9Z,12Z)) (phosphatidylethanolamine)
   H2O + Phosphatidylethanolamine(22:6(4Z,7Z,10Z,13Z,16Z,19Z)/18:2(9Z,12Z)) -> 1-22:6(4Z,7Z,10Z,13Z,16Z,19Z)-2-lysophosphatidylethanolamine + H+ + Linoleic acid (all cis C18:2) n-6  (cytosol)

519. Phospholipase A2 (14:0/18:3(6Z,9Z,12Z)) (phosphatidylethanolamine)
   H2O + Phosphatidylethanolamine(14:0/18:3(6Z,9Z,12Z)) -> 1-Acyl-sn-glycero-3-phosphoethanolamine (n-C14:0) + H+ + Gamma-linolenic acid  (cytosol)

520. Phospholipase A2 (16:0/18:3(6Z,9Z,12Z)) (phosphatidylethanolamine)
   H2O + Phosphatidylethanolamine(16:0/18:3(6Z,9Z,12Z)) -> 1-Acyl-sn-glycero-3-phosphoethanolamine (n-C16:0) + H+ + Gamma-linolenic acid  (cytosol)

521. Phospholipase A2 (16:1(9Z)/18:3(6Z,9Z,12Z)) (phosphatidylethanolamine)
   H2O + Phosphatidylethanolamine(16:1(9Z)/18:3(6Z,9Z,12Z)) -> 1-Acyl-sn-glycero-3-phosphoethanolamine (n-C16:1) + H+ + Gamma-linolenic acid  (cytosol)

522. Phospholipase A2 (18:0/18:3(6Z,9Z,12Z)) (phosphatidylethanolamine)
   H2O + Phosphatidylethanolamine(18:0/18:3(6Z,9Z,12Z)) -> 1-Acyl-sn-glycero-3-phosphoethanolamine (n-C18:0) + H+ + Gamma-linolenic acid  (cytosol)

523. Phospholipase A2 (18:2(9Z,12Z)/18:3(6Z,9Z,12Z)) (phosphatidylethanolamine)
   H2O + Phosphatidylethanolamine(18:2(9Z,12Z)/18:3(6Z,9Z,12Z)) -> 1-18:2(9Z,12Z)-2-lysophosphatidylethanolamine + H+ + Gamma-linolenic acid  (cytosol)

524. Phospholipase A2 (14:0/18:3(9Z,12Z,15Z)) (phosphatidylethanolamine)
   H2O + Phosphatidylethanolamine(14:0/18:3(9Z,12Z,15Z)) -> 1-Acyl-sn-glycero-3-phosphoethanolamine (n-C14:0) + H+ + Alpha-Linolenic acid, C18:3, n-3  (cytosol)

525. Phospholipase A2 (16:1(9Z)/18:3(9Z,12Z,15Z)) (phosphatidylethanolamine)
   H2O + Phosphatidylethanolamine(16:1(9Z)/18:3(9Z,12Z,15Z)) -> 1-Acyl-sn-glycero-3-phosphoethanolamine (n-C16:1) + H+ + Alpha-Linolenic acid, C18:3, n-3  (cytosol)

526. Phospholipase A2 (18:0/18:3(9Z,12Z,15Z)) (phosphatidylethanolamine)
   H2O + Phosphatidylethanolamine(18:0/18:3(9Z,12Z,15Z)) -> 1-Acyl-sn-glycero-3-phosphoethanolamine (n-C18:0) + H+ + Alpha-Linolenic acid, C18:3, n-3  (cytosol)

527. Phospholipase A2 (18:2(9Z,12Z)/18:3(9Z,12Z,15Z)) (phosphatidylethanolamine)
   H2O + Phosphatidylethanolamine(18:2(9Z,12Z)/18:3(9Z,12Z,15Z)) -> 1-18:2(9Z,12Z)-2-lysophosphatidylethanolamine + H+ + Alpha-Linolenic acid, C18:3, n-3  (cytosol)

528. Phospholipase A2 (18:1(9Z)/18:3(9Z,12Z,15Z)) (phosphatidylethanolamine)
   H2O + Phosphatidylethanolamine(18:1(9Z)/18:3(9Z,12Z,15Z)) -> 1-Acyl-sn-glycero-3-phosphoethanolamine (n-C18:1) + H+ + Alpha-Linolenic acid, C18:3, n-3  (cytosol)

529. Phospholipase A2 (20:5(5Z,8Z,11Z,14Z,17Z)/18:3(9Z,12Z,15Z)) (phosphatidylethanolamine)
   H2O + Phosphatidylethanolamine(20:5(5Z,8Z,11Z,14Z,17Z)/18:3(9Z,12Z,15Z)) -> 1-20:5(5Z,8Z,11Z,14Z,17Z)-2-lysophosphatidylethanolamine + H+ + Alpha-Linolenic acid, C18:3, n-3  (cytosol)

530. Phospholipase A2 (22:6(4Z,7Z,10Z,13Z,16Z,19Z)/18:3(9Z,12Z,15Z)) (phosphatidylethanolamine)
   H2O + Phosphatidylethanolamine(22:6(4Z,7Z,10Z,13Z,16Z,19Z)/18:3(9Z,12Z,15Z)) -> 1-22:6(4Z,7Z,10Z,13Z,16Z,19Z)-2-lysophosphatidylethanolamine + H+ + Alpha-Linolenic acid, C18:3, n-3  (cytosol)

531. Phospholipase A2 (14:0/20:4(5Z,8Z,11Z,14Z)) (phosphatidylethanolamine)
   H2O + Phosphatidylethanolamine(14:0/20:4(5Z,8Z,11Z,14Z)) -> 1-Acyl-sn-glycero-3-phosphoethanolamine (n-C14:0) + Arachidonic acid + H+  (cytosol)

532. BMOC
   Butyryl acyl carrier protein + H+ + Malonyl acyl carrier protein -> CO2 + Holo[acp] + 3-oxo-hexanoyl-[acp]  (cytosol)

533. ACAPS
   Acetyl-CoA + Holo[acp] -> Acetyl acyl-carrier protein + CoA  (cytosol)

534. MAACAPS
   Acetyl acyl-carrier protein + Malonyl acyl carrier protein -> Acetoacetyl-[acp] + CO2 + Holo[acp]  (cytosol)

535. ACNP
   Acetoacetyl-[acp] + H+ + NADPH -> (3R)-3-Hydroxybutanoyl-[acyl-carrier protein] + NADP+  (cytosol)

536. H3BT
   (3R)-3-Hydroxybutanoyl-[acyl-carrier protein] -> But-2-enoyl-[acyl-carrier protein] + H2O  (cytosol)

537. OHO1
   H+ + NADPH + 3-oxo-hexanoyl-[acp] -> (3R)-3-hydroxyhexanoyl-[acp] + NADP+  (cytosol)

538. HT2H
   (3R)-3-hydroxyhexanoyl-[acp] -> H2O + Trans hex-2-enoyl-[acp]  (cytosol)

539. T2ORX
   H+ + NADPH + Trans hex-2-enoyl-[acp] -> Hexanoyl acyl carrier protein + NADP+  (cytosol)

540. HMCO
   H+ + Hexanoyl acyl carrier protein + Malonyl acyl carrier protein -> CO2 + Holo[acp] + 3-oxo-octanoyl-[acp]  (cytosol)

541. O3H3R1
   H+ + NADPH + 3-oxo-octanoyl-[acp] -> (3R)-3-hydroxyoctanoyl-[acp] + NADP+  (cytosol)

542. H3T2E
   (3R)-3-hydroxyoctanoyl-[acp] -> H2O + Trans oct-2-enoyl-[acp]  (cytosol)

543. T2ORO
   H+ + NADPH + Trans oct-2-enoyl-[acp] -> NADP+ + Octanoyl acyl carrier protein  (cytosol)

544. OM3O
   H+ + Malonyl acyl carrier protein + Octanoyl acyl carrier protein -> CO2 + Holo[acp] + 3-oxo-decanoyl-[acp]  (cytosol)

545. ODEC1
   H+ + NADPH + 3-oxo-decanoyl-[acp] -> (3R)-3-hydroxydecanoyl-[acp] + NADP+  (cytosol)

546. HD22
   (3R)-3-hydroxydecanoyl-[acp] -> (2E)-dec-2-enoyl-[acp] + H2O  (cytosol)

547. DEDACP1
   (2E)-dec-2-enoyl-[acp] + H+ + NADPH -> Decanoyl acyl carrier protein + NADP+  (cytosol)

548. DE3OX
   Decanoyl acyl carrier protein + H+ + Malonyl acyl carrier protein -> CO2 + Holo[acp] + 3-oxo-dodecanoyl-[acp]  (cytosol)

549. O3D2
   H+ + NADH + 3-oxo-dodecanoyl-[acp] -> (3R)-3-hydroxydodecanoyl-[acp] + NAD+  (cytosol)

550. O3DODEC
   (3R)-3-hydroxydodecanoyl-[acp] -> (2E)-dodec-2-enoyl-[acp] + H2O  (cytosol)

551. DODEC1
   (2E)-dodec-2-enoyl-[acp] + H+ + NADPH -> Dodecanoyl-[acp] + NADP+  (cytosol)

552. DODEC2
   Dodecanoyl-[acp] + H+ + Malonyl acyl carrier protein -> CO2 + Holo[acp] + 3-oxo-myristoyl-[acp]  (cytosol)

553. OMR2
   H+ + NADH + 3-oxo-myristoyl-[acp] -> (3R)-3-hydroxymyristoyl-[acp] + NAD+  (cytosol)

554. M3TT
   (3R)-3-hydroxymyristoyl-[acp] -> H2O + Trans tetradec-2-enoyl-[acp]  (cytosol)

555. TTMR1
   H+ + NADPH + Trans tetradec-2-enoyl-[acp] -> Myristoyl-[acp] + NADP+  (cytosol)

556. MMHO
   H+ + Malonyl acyl carrier protein + Myristoyl-[acp] -> CO2 + Holo[acp] + 3-oxo-palmitoyl-[acp]  (cytosol)

557. OPALM1
   H+ + NADPH + 3-oxo-palmitoyl-[acp] -> NADP+ + (3R)-3hydroxypalmitoyl-[acp]  (cytosol)

558. PTDH
   (3R)-3hydroxypalmitoyl-[acp] -> H2O + Trans hexadecenoyl-[acp]  (cytosol)

559. TDPR
   H+ + NADPH + Trans hexadecenoyl-[acp] -> NADP+ + Palmitoyl-[acp]  (cytosol)

560. OPALM2
   H+ + NADH + 3-oxo-palmitoyl-[acp] -> NAD+ + (3R)-3hydroxypalmitoyl-[acp]  (cytosol)

561. OMR1
   H+ + NADPH + 3-oxo-myristoyl-[acp] -> (3R)-3-hydroxymyristoyl-[acp] + NADP+  (cytosol)

562. O3D1
   H+ + NADPH + 3-oxo-dodecanoyl-[acp] -> (3R)-3-hydroxydodecanoyl-[acp] + NADP+  (cytosol)

563. ODEC2
   H+ + NADH + 3-oxo-decanoyl-[acp] -> (3R)-3-hydroxydecanoyl-[acp] + NAD+  (cytosol)

564. O3H3R2
   H+ + NADH + 3-oxo-octanoyl-[acp] -> (3R)-3-hydroxyoctanoyl-[acp] + NAD+  (cytosol)

565. OHO2
   H+ + NADH + 3-oxo-hexanoyl-[acp] -> (3R)-3-hydroxyhexanoyl-[acp] + NAD+  (cytosol)

566. PCA1
   ATP C10H12N5O13P3 + CoA + 3 H+ + Palmitic acid (Hexadecanoic aicd) C16:0 -> AMP C10H12N5O7P + Palmitoyl-CoA + Diphosphate  (cytosol)

567. PE160 desaturase  pe C160  pe C161d9
   2 H+ + 2 NADPH + 2 O2 + Phosphatidylethanolamine (dihexadecanoyl, n-C16:0) -> 4 H2O + 2 NADP+ + Phosphatidylethanolamine (dihexadec-9enoyl, n-C16:1)  (cytosol)

568. Phospholipase D (16:1(9Z)/16:1(9Z)) (phosphatidylethanolamine)
   H2O + Phosphatidylethanolamine (dihexadec-9enoyl, n-C16:1) -> Ethanolamine + H+ + 1,2-dihexadec-9-enoyl-sn-glycerol 3-phosphate  (cytosol)

569. Phospholipase A2 (16:1(9Z)/16:1(9Z)) (phosphatidylethanolamine)
   H2O + Phosphatidylethanolamine (dihexadec-9enoyl, n-C16:1) -> 1-Acyl-sn-glycero-3-phosphoethanolamine (n-C16:1) + H+ + Hexadecenoate (n-C16:1)  (cytosol)

570. Esterified fatty acid cistrans isomerase  pe181
   Phosphatidylethanolamine (dioctadec-11-enoyl, n-C18:1) -> Phosphatidylethanolamine dioctadec 11E enoyl n C181 trans  (compartment p)

571. Esterified fatty acid cistrans isomerase  clpn161
   Cardiolipin (tetrahexadec-9-enoyl, n-C16:1) -> Cardiolipin tetrahexadec 9E enoyl n C161 trans  (compartment p)

572. Esterified fatty acid cistrans isomerase  clpn181
   Cardiolipin (tetraoctadec-11-enoyl, n-C18:1) -> Cardiolipin tetraoctadec 11E enoyl n C181 trans  (compartment p)

573. Biotin carboxylase, EC 6.3.4.14, 6.4.1.1
   ATP C10H12N5O13P3 + Holo-[carboxylase] + Bicarbonate -> ADP C10H12N5O10P2 + Carboxybiotin-carboxyl-carrier protein + H+ + Phosphate  (chloroplast)

574. Acetyl-CoA carboxylase (biotin-dependent), EC 6.4.1.2
   Acetyl-CoA + Carboxybiotin-carboxyl-carrier protein + H+ -> Holo-[carboxylase] + Malonyl CoA C24H33N7O19P3S  (chloroplast)

575. Proteolysis of btnccp, chloroplast
   Holo-[carboxylase] + H2O -> Apocarboxlase (no lys residue) + Biocyt c  (chloroplast)

576. Accp formation, chloroplast
   Apocarboxlase (no lys residue) + L-Lysine -> Apo-carboxylase + H2O + H+  (chloroplast)

577. Biotinidase, chloroplast, EC 3.5.1.12
   Biocyt c + H2O -> Biotin + L-Lysine  (chloroplast)

578. Biotin-acetyl-CoA carboxy ligase, EC 6.2.1.11, 6.3.4.10, 6.3.4.11
   Apo-carboxylase + ATP C10H12N5O13P3 + Biotin -> AMP C10H12N5O7P + Holo-[carboxylase] + Diphosphate  (cytosol)

579. Proteolysis of btnccp
   Holo-[carboxylase] + H2O -> Apocarboxlase (no lys residue) + Biocyt c  (cytosol)

580. Accp formation
   Apocarboxlase (no lys residue) + L-Lysine -> Apo-carboxylase + H2O + H+  (cytosol)